One subsystem of Path2Models BMID000000140891, a genome-scale metabolic model of Akkermansia muciniphila (strain ATCC BAA-835): 25 reactions and 51 genes.
The model assigns no subsystems; reactions are grouped by the KEGG pathway of their KEGG reaction, so a group may be only a fragment of its pathway. Arrows are two-way because the pipeline did not curate directions.

1. UDP-glucose:NAD+ 6-oxidoreductase, EC 1.1.1.22
   H2O + UDP-D-glucose(2-) + 2 NAD(+) <=> 3 H(+) + 2 NADH(2-) + UDP-alpha-D-glucuronate(3-)  (intracellular)
   Genes: Amuc_1435 or MetaCyc_GHZ7_1481_MONOMER
   KEGG R00286

2. GDP-L-fucose:NADP+ 4-oxidoreductase (3,5-epimerizing), EC 1.1.1.271
   H(+) + GDP-4-dehydro-6-deoxy-alpha-D-mannose(2-) + NADPH <=> GDP-beta-L-fucose(2-) + NADP(+)  (intracellular)
   Genes: Amuc_1248
   KEGG R05692

3. UDP-N-acetylmuramate:NADP+ oxidoreductase, EC 1.1.1.158
   H(+) + UDP-N-acetyl-3-O-(1-carboxylatovinyl)-alpha-D-glucosamine + NADPH <=> NADP(+) + UDP-N-acetyl-alpha-D-muramate  (intracellular)
   Genes: MetaCyc_GHZ7_683_MONOMER
   KEGG R03192

4. GDP-mannose 4,6-hydro-lyase (GDP-4-dehydro-6-deoxy-D-mannose-forming), EC 4.2.1.47
   H2O + GDP-4-dehydro-6-deoxy-alpha-D-mannose(2-) <=> GDP-alpha-D-mannose  (intracellular)
   Genes: Amuc_1249 or MetaCyc_GHZ7_1290_MONOMER
   KEGG R00888

5. GTP:alpha-D-mannose-1-phosphate guanylyltransferase, EC 2.7.7.13
   H(+) + GTP + alpha-D-mannose 1-phosphate(2-) <=> diphosphate(3-) + GDP-alpha-D-mannose  (intracellular)
   Genes: Amuc_1192 or Amuc_1919 or MetaCyc_GHZ7_1227_MONOMER
   KEGG R00885

6. GDP:D-mannose-1-phosphate guanylyltransferase, EC 2.7.7.22
   H(+) + GDP-alpha-D-mannose + phosphate <=> H(+) + GDP(2-) + alpha-D-mannose 1-phosphate(2-)  (intracellular)
   Genes: Amuc_1192 or Amuc_1919 or MetaCyc_GHZ7_1227_MONOMER
   KEGG R00883

7. D-mannose 6-phosphate 1,6-phosphomutase, EC 5.4.2.8
   alpha-D-mannose 1-phosphate(2-) <=> D-mannopyranose 6-phosphate(2-)  (intracellular)
   Genes: MetaCyc_GHZ7_164_MONOMER
   KEGG R01818

8. D-mannose-6-phosphate aldose-ketose-isomerase, EC 5.3.1.8
   beta-D-fructofuranose 6-phosphate(2-) <=> D-mannopyranose 6-phosphate(2-)  (intracellular)
   Genes: Amuc_1245 or MetaCyc_GHZ7_1286_MONOMER
   KEGG R00772, R01819

9. UTP:alpha-D-glucose-1-phosphate uridylyltransferase, EC 2.7.7.9
   H(+) + diphosphate(3-) + UDP-D-glucose(2-) <=> H(+) + UTP (3-) + alpha-D-glucose 1-phosphate(2-)  (intracellular)
   Genes: Amuc_1741 or MetaCyc_GHZ7_1795_MONOMER
   KEGG R00289

10. alpha-D-Glucose 1-phosphate 1,6-phosphomutase, EC 5.4.2.10, 5.4.2.2, 5.4.2.5, 5.4.2.6, 5.4.2.8
   alpha-D-glucose 6-phosphate(2-) <=> alpha-D-glucose 1-phosphate(2-)  (intracellular)
   Genes: Amuc_0155 or MetaCyc_GHZ7_164_MONOMER
   KEGG R00959

11. UDP-glucose:alpha-D-galactose-1-phosphate uridylyltransferase, EC 2.7.7.12
   alpha-D-galactose 1-phosphate(2-) + UDP-D-glucose(2-) <=> alpha-D-glucose 1-phosphate(2-) + UDP-alpha-D-galactose  (intracellular)
   KEGG R00955

12. UDP-glucose 4-epimerase, EC 5.1.3.2
   UDP-D-glucose(2-) <=> UDP-alpha-D-galactose  (intracellular)
   Genes: Amuc_0029 or Amuc_1125 or MetaCyc_GHZ7_1159_MONOMER
   KEGG R00291

13. ATP:D-galactose 1-phosphotransferase, EC 2.7.1.6
   H(+) + alpha-D-galactose 1-phosphate(2-) + ADP <=> ATP + D-galactopyranose  (intracellular)
   Genes: Amuc_0969
   KEGG R01092

14. N-Acetyl-D-glucosamine-6-phosphate amidohydrolase, EC 3.5.1.25
   H2O + N-acetyl-D-glucosamine 6-phosphate <=> acetate + 2-ammonio-2-deoxy-D-glucopyranose 6-phosphate(1-)  (intracellular)
   Genes: Amuc_0948 or MetaCyc_GHZ7_979_MONOMER
   KEGG R02059

15. D-glucosamine-6-phosphate aminohydrolase (ketol isomerizing), EC 3.5.99.6
   H2O + 2-ammonio-2-deoxy-D-glucopyranose 6-phosphate(1-) <=> NH4(+) + beta-D-fructofuranose 6-phosphate(2-)  (intracellular)
   Genes: Amuc_1822 or MetaCyc_GHZ7_1877_MONOMER
   KEGG R00765

16. alpha-D-Glucose 6-phosphate ketol-isomerase, EC 5.3.1.9
   beta-D-fructofuranose 6-phosphate(2-) <=> alpha-D-glucose 6-phosphate(2-)  (intracellular)
   Genes: Amuc_1975 or MetaCyc_GHZ7_2032_MONOMER
   KEGG R02740

17. ATP:alpha-D-glucose 6-phosphotransferase, EC 2.7.1.1, 2.7.1.2
   H(+) + alpha-D-glucose 6-phosphate(2-) + ADP <=> ATP + alpha-D-glucose  (intracellular)
   Genes: Amuc_0097 or Amuc_1094
   KEGG R01786

18. Polyphosphate:D-glucose 6-phosphotransferase, EC 2.7.1.63
   an oligophosphate + alpha-D-glucose <=> an oligophosphate + alpha-D-glucose 6-phosphate(2-)  (intracellular)
   Genes: Amuc_0097 or Amuc_1094
   KEGG R02189

19. ATP:D-fructose 6-phosphotransferase, EC 2.7.1.1, 2.7.1.4
   H(+) + ADP + beta-D-fructofuranose 6-phosphate(2-) <=> beta-D-fructofuranose + ATP  (intracellular)
   Genes: Amuc_0075
   KEGG R00760, R00867

20. L-glutamine:D-fructose-6-phosphate isomerase (deaminating), EC 2.6.1.16
   L-glutamine zwitterion + beta-D-fructofuranose 6-phosphate(2-) <=> 2-ammonio-2-deoxy-D-glucopyranose 6-phosphate(1-) + L-glutamate  (intracellular)
   Genes: Amuc_1822
   KEGG R00768

21. acetyl-CoA:D-glucosamine-6-phosphate N-acetyltransferase, EC 2.3.1.4
   H(+) + CoA + N-acetyl-D-glucosamine 6-phosphate <=> acetyl-CoA(4-) + 2-ammonio-2-deoxy-D-glucopyranose 6-phosphate(1-)  (intracellular)
   Genes: Amuc_0948
   KEGG R02058

22. Phosphoenolpyruvate:UDP-N-acetyl-D-glucosamine 1-carboxyvinyl-transferase, EC 2.5.1.7
   UDP-N-acetyl-alpha-D-glucosamine(2-) + phosphoenolpyruvate <=> UDP-N-acetyl-3-O-(1-carboxylatovinyl)-alpha-D-glucosamine + phosphate  (intracellular)
   Genes: Amuc_1895 or MetaCyc_GHZ7_1950_MONOMER
   KEGG R00660

23. D-Mannitol:NAD+ 2-oxidoreductase, EC 5.-.-.-, 5.1.3.8
   N-acetyl-alpha-D-mannosamine <=> N-acetyl-D-glucosamine  (intracellular)
   Genes: Amuc_1947
   KEGG R01207

24. chitobiose N-acetylglucosaminohydrolase, EC 3.2.1.52
   N,N'-diacetylchitobiose + H2O <=> 2 N-acetyl-D-glucosamine  (intracellular)
   Genes: Amuc_0369 or Amuc_0868 or Amuc_1669 or Amuc_2018 or Amuc_2019 or Amuc_2109 or Amuc_2136 or Amuc_2148 or MetaCyc_GHZ7_389_MONOMER or MetaCyc_GHZ7_417_MONOMER or MetaCyc_GHZ7_898_MONOMER or MetaCyc_GHZ7_1064_MONOMER or MetaCyc_GHZ7_1718_MONOMER or MetaCyc_GHZ7_1870_MONOMER or MetaCyc_GHZ7_1979_MONOMER or MetaCyc_GHZ7_2076_MONOMER or MetaCyc_GHZ7_2077_MONOMER or MetaCyc_GHZ7_2170_MONOMER or MetaCyc_GHZ7_2209_MONOMER
   KEGG R00022, R06141

25. D-Mannitol:NAD+ 2-oxidoreductase, EC 4.1.3.3
   pyruvate + N-acetyl-alpha-D-mannosamine <=> N-acetylneuraminate  (intracellular)
   Genes: Amuc_1946
   KEGG R01811

Genes: Amuc_1975, MetaCyc_GHZ7_2032_MONOMER, Amuc_0155, MetaCyc_GHZ7_164_MONOMER, Amuc_0097, Amuc_1094, Amuc_1741, MetaCyc_GHZ7_1795_MONOMER, Amuc_1435, MetaCyc_GHZ7_1481_MONOMER, Amuc_0075, Amuc_1245, MetaCyc_GHZ7_1286_MONOMER, Amuc_1248, Amuc_1249, MetaCyc_GHZ7_1290_MONOMER, Amuc_1192, Amuc_1919, MetaCyc_GHZ7_1227_MONOMER, Amuc_0029, Amuc_1125, MetaCyc_GHZ7_1159_MONOMER, Amuc_0969, Amuc_1822, MetaCyc_GHZ7_1877_MONOMER, Amuc_0948, MetaCyc_GHZ7_979_MONOMER, Amuc_1895, MetaCyc_GHZ7_1950_MONOMER, Amuc_1947, Amuc_0369, Amuc_0868, Amuc_1669, Amuc_2018, Amuc_2019, Amuc_2109, Amuc_2136, Amuc_2148, MetaCyc_GHZ7_389_MONOMER, MetaCyc_GHZ7_417_MONOMER, MetaCyc_GHZ7_898_MONOMER, MetaCyc_GHZ7_1064_MONOMER, MetaCyc_GHZ7_1718_MONOMER, MetaCyc_GHZ7_1870_MONOMER, MetaCyc_GHZ7_1979_MONOMER, MetaCyc_GHZ7_2076_MONOMER, MetaCyc_GHZ7_2077_MONOMER, MetaCyc_GHZ7_2170_MONOMER, MetaCyc_GHZ7_2209_MONOMER, Amuc_1946, MetaCyc_GHZ7_683_MONOMER

Subsystem: Amino sugar and nucleotide sugar metabolism